AGORA 1.03 Prevotella bryantii C21a: Thiamine metabolism
Organism: Prevotella bryantii C21a
7 reactions and 13 genes.

1. 4-amino-5-hydroxymethyl-2-methylpyrimidine synthetase (AHMMPS)
   5-amino-1-(5-phospho-D-ribosyl)imidazole + Water => 4-Amino-5-hydroxymethyl-2-methylpyrimidine + glycolaldehyde + 0.5 O2 + hydrogenphosphate  (cytosol)
   Genes: g.208709.CDS.2251

2. hydroxymethylpyrimidine kinase (ATP) (HMPK1), EC 2.7.1.49
   4-Amino-5-hydroxymethyl-2-methylpyrimidine + ATP => 4-Amino-2-methyl-5-phosphomethylpyrimidine + ADP + proton  (cytosol)
   Genes: g.208709.CDS.2370

3. phosphomethylpyrimidine kinase (PMPK), EC 2.7.4.7
   4-Amino-2-methyl-5-phosphomethylpyrimidine + ATP => 2-Methyl-4-amino-5-hydroxymethylpyrimidine diphosphate + ADP  (cytosol)
   Genes: g.208709.CDS.2370 or g.208709.CDS.51

4. thiamine-phosphate diphosphorylase (TMPPP), EC 2.5.1.3
   2-Methyl-4-amino-5-hydroxymethylpyrimidine diphosphate + 4-Methyl-5-(2-phosphoethyl)-thiazole + proton => Diphosphate + Thiamin monophosphate  (cytosol)
   Genes: g.208709.CDS.2129 or g.208709.CDS.2453 or g.208709.CDS.1775

5. thiamine-phosphate kinase (TMPK), EC 2.7.4.16
   ATP + Thiamin monophosphate => ADP + Thiamine diphosphate  (cytosol)
   Genes: g.208709.CDS.646

6. thiazole phosphate synthesis (THZPSN)
   ATP + L-cysteine + 1-deoxy-D-xylulose 5-phosphate + L-tyrosine => 4-Hydroxy-benzyl alcohol + 4-Methyl-5-(2-phosphoethyl)-thiazole + L-alanine + AMP + carbon dioxide + Water + proton + Diphosphate  (cytosol)
   Genes: (g.208709.CDS.1653 or g.208709.CDS.1222 or g.208709.CDS.245) and unknown genes and g.208709.CDS.2501 and g.208709.CDS.2359

7. Thiamin Pyrophosphokinase (Ec 2.7.6.2) (TMDPK)
   ATP + Thiamin => AMP + proton + Thiamine diphosphate  (cytosol)
   Genes: g.208709.CDS.1128

Genes: g.208709.CDS.2251, g.208709.CDS.2370, g.208709.CDS.51, g.208709.CDS.1653, g.208709.CDS.1222, g.208709.CDS.245, g.208709.CDS.2501, g.208709.CDS.2359, g.208709.CDS.1128, g.208709.CDS.646, g.208709.CDS.2129, g.208709.CDS.2453, g.208709.CDS.1775